bin1 (pavan-kumar-s/community_modelling): L-ascorbate biosynthesis IV (animals, D-glucuronate pathway)
Organism: an organism or community that the file does not name
7 reactions and 1 gene.

1. D-Glucono-1,5-lactone lactonohydrolase, EC 3.1.1.17
   H2O + Gluconolactone → H+ + GLCN  (cytosol)

2. L-Arabinono-1,5-lactone lactonohydrolase, EC 3.1.1.17
   H2O + L-Arabinono-1,5-lactone → H+ + L-Arabinonate  (cytosol)

3. L-Gulono-1,4-lactone lactonohydrolase, EC 3.1.1.17
   H2O + L-Gulonolactone ⇌ H+ + Gulonate  (cytosol)

4. L-Gulonate:NADP+ 6-oxidoreductase, EC 1.1.1.19
   NADP + Gulonate ⇌ H+ + NADPH + Glucuronate  (cytosol)
   Genes: NODE_3_145785_146813

5. L-Gulonate:NADP+ 6-oxidoreductase, EC 1.1.1.19
   NADP + Gulonate ⇌ H+ + NADPH + beta-D-Glucuronic acid  (cytosol)
   Genes: NODE_3_145785_146813

6. epsilon-Caprolactone lactonohydrolase, EC 3.1.1.17
   H2O + 2-Oxepanone → H+ + 6-Hydroxyhexanoate  (cytosol)

7. L-Dehydroascorbate lactonohydrolase, EC 3.1.1.17
   H2O + Dehydroascorbate → 2,3-Dioxo-L-gulonate  (cytosol)